One subsystem of M_xanthus_model_V5_2 (BondonMickael/M_xanthus-E_coli-Predation), a genome-scale metabolic model of an organism or community that the file does not name: 9 reactions and 8 genes.
The model file names no subsystems; reactions are grouped by the subsystem or pathway that their identifiers have in BiGG, VMH, KEGG or MetaCyc, so a group may be only a fragment of its pathway.

- H+ [extracellular space] + Succinate [extracellular space] -> H+ [cytosol] + Succinate [cytosol]. Transport of succinate, extracellular [c] (EC 2.A.56.-.-), encoded by MXAN_2970. Closed in the default model.
- NH3 [extracellular space] <-> NH3 [cytosol]. Ammonia transport via diffusion, encoded by MXAN_6181.
- H+ [cytosol] + Na+ [extracellular space] <-> H+ [extracellular space] + Na+ [cytosol]. Proton sodium antiport, encoded by MXAN_3848 or (MXAN_3898 and MXAN_6055) or (MXAN_0260 and MXAN_5112) or (MXAN_3898 and MXAN_6055).
- H+ [extracellular space] + L-Proline [extracellular space] <-> H+ [cytosol] + L-Proline [cytosol]. L-proline transport in via proton symport, encoded by MXAN_6841.
- Acetate [extracellular space] + H+ [extracellular space] <-> Acetate [cytosol] + H+ [cytosol]. acetate reversible transport via proton symport [c] (EC 2.A.1.13.-), no gene assigned.
- Methanol [extracellular space] <-> Methanol [cytosol]. Methanol diffusion, no gene assigned.
- Ethanol [cytosol] -> Ethanol [extracellular space]. ethanol transport via diffusion (extracellular to periplasm), no gene assigned. Closed in the default model.
- Sulfite [cytosol] -> Sulfite [extracellular space]. sulfite transport via diffusion (extracellular to periplasm), no gene assigned.
- Ca2+ [extracellular space] + H+ [cytosol] -> Ca2+ [cytosol] + H+ [extracellular space]. calcium transport in/out via proton antiporter (EC 2.A.19.-.-), no gene assigned.

Subsystem: Transport, extracellular